One subsystem of 46867.0 (lanl/friendlyNets), a genome-scale metabolic model of Clostridium chauvoei: 16 reactions and 12 genes.
The model file names no subsystems; reactions are grouped by the subsystem or pathway that their identifiers have in BiGG, VMH, KEGG or MetaCyc, so a group may be only a fragment of its pathway.

- ATP + L-Glutamate → L-Glutamyl 5-phosphate + ADP in the cytosol. ATP:L-glutamate 5-phosphotransferase (EC 2.7.2.11), encoded by proB [WP_021876679.1].
- NADPH + H+ + L-Glutamyl 5-phosphate → L-Glutamate5-semialdehyde + NADP + Phosphate in the cytosol. L-glutamate-5-semialdehyde:NADP+ 5-oxidoreductase (phosphorylating) (EC 1.2.1.41), encoded by BTM20_RS00270 [WP_021876680.1].
- L-Glutamate5-semialdehyde → H2O + H+ + 1-Pyrroline-5-carboxylate in the cytosol. L-glutamate 5-semialdehyde dehydratase (spontaneous), no gene assigned.
- NADP + L-Proline ⇌ 1-Pyrroline-5-carboxylate + NADPH + 2 H+ in the cytosol. L-Proline:NADP+ 5-oxidoreductase (EC 1.5.1.2), encoded by proC [WP_021876859.1].
- NAD + L-Proline ⇌ NADH + 2 H+ + 1-Pyrroline-5-carboxylate in the cytosol. L-Proline:NAD+ 5-oxidoreductase (EC 1.5.1.2), encoded by proC [WP_021876859.1].
- Acetyl-CoA + L-Glutamate → N-Acetyl-L-glutamate + CoA + H+ in the cytosol. Acetyl-CoA:L-glutamate N-acetyltransferase (EC 2.3.1.1), encoded by BTM20_RS03420 [WP_079481125.1] or BTM20_RS10455 [WP_079481536.1] or WP_079480993.1.
- Creatinine + H2O + H+ ⇌ NH3 + N-Methylhydantoin in the cytosol. Creatinine iminohydrolase (EC 3.5.4.1, 3.5.4.21), encoded by codA [WP_021876502.1].
- L-Arginine + H+ → Agmatine + CO2 in the cytosol. L-arginine carboxy-lyase (agmatine-forming) (EC 4.1.1.19), encoded by BTM20_RS08420 [WP_172000985.1].
- H2O + L-Arginine → Urea + Ornithine in the cytosol. L-Arginine amidinohydrolase (EC 3.5.3.1), encoded by rocF [WP_079481256.1].
- Ornithine + H+ → Putrescine + CO2 in the cytosol. L-ornithine carboxy-lyase (putrescine-forming) (EC 4.1.1.17), encoded by WP_242944857.1.
- NADPH + H+ + Putrescine + L-Aspartate4-semialdehyde → H2O + NADP + (2S)-2-amino-5-[(3-aminopropyl)amino]pentanoate in the cytosol. carboxyspermidine:NADP+ oxidoreductase (EC 1.5.1.-, 1.5.1.43), no gene assigned.
- (2S)-2-amino-5-[(3-aminopropyl)amino]pentanoate + H+ → CO2 + Spermidine in the cytosol. carboxyspermidine carboxy-lyase (spermidine-forming) (EC 4.1.1.-, 4.1.1.96), no gene assigned.
- N-Acetylornithine + H2O ⇌ Acetate + Ornithine in the cytosol. N2-Acetyl-L-ornithine amidohydrolase (EC 3.5.1.14, 3.5.1.16), encoded by BTM20_RS08335 [WP_021875864.1].
- N-Acetyl-L-citrulline + H2O ⇌ Acetate + Citrulline in the cytosol. N-acetyl-L-citrulline amidohydrolase (EC 3.5.1.16), encoded by BTM20_RS08335 [WP_021875864.1].
- 4-Aminobutanal + H2O + NADP → GABA + NADPH + 2 H+ in the cytosol. 4-Aminobutyraldehyde:NAD+ oxidoreductase (EC 1.2.1.3), encoded by BTM20_RS12740 [WP_021874536.1].
- H2O + NAD + 4-Aminobutanal → NADH + 2 H+ + GABA in the cytosol. 4-aminobutanal:NAD+ 1-oxidoreductase (EC 1.2.1.-, 1.2.1.19, 1.2.1.3), encoded by BTM20_RS12740 [WP_021874536.1].

Genes: proB, BTM20_RS03420, BTM20_RS10455, WP_079480993.1, codA, WP_242944857.1, BTM20_RS08420, rocF, proC, BTM20_RS08335, BTM20_RS12740, BTM20_RS00270

Subsystem: Arginine and proline metabolism